Cell Envelope Biosynthesis in Lactobacillus fermentum IFO 3956
Subsystem of EMBL GEMs Lactobacillus fermentum IFO 3956, a genome-scale metabolic model of Lactobacillus fermentum IFO 3956. It holds 113 reactions and 33 genes.
The model file names no subsystems; reactions are grouped by the subsystem or pathway that their identifiers have in BiGG, VMH, KEGG or MetaCyc, so a group may be only a fragment of its pathway.

reaction | equation | compartment | EC | gene rule | PMID
3-oxoacyl-[acyl-carrier-protein] reductase (n-C4:0) | Acetoacetyl-ACP + H+ + NADPH <-> (3R)-3-Hydroxyacyl-[acyl-carrier protein] + NADP+ | cytosol | 1.1.1.100 | WP_003682044.1 or FA028_RS09545 | -
3-hydroxyacyl-[acyl-carrier-protein] dehydratase (n-C4:0) | (3R)-3-Hydroxyacyl-[acyl-carrier protein] -> But-2-enoyl-[acyl-carrier protein] + H2O | cytosol | 4.2.1.58 | fabZ | -
Enoyl-[acyl-carrier-protein] reductase (NADH) (n-C4:0) | But-2-enoyl-[acyl-carrier protein] + H+ + NADH -> Butyryl-ACP (n-C4:0ACP) + NAD+ | cytosol | 2.3.1.- | WP_004563304.1 or WP_012391681.1 | -
3-oxoacyl-[acyl-carrier-protein] synthase (n-C6:0) | Butyryl-ACP (n-C4:0ACP) + H+ + Malonyl-[acyl-carrier protein] -> 3-Oxohexanoyl-[acyl-carrier protein] + Acyl carrier protein + CO2 | cytosol | 2.3.1.86 | fabF or WP_004563309.1 | -
3-oxoacyl-[acyl-carrier-protein] reductase (n-C6:0) | 3-Oxohexanoyl-[acyl-carrier protein] + H+ + NADPH <-> (R)-3-Hydroxyhexanoyl-[acyl-carrier protein] + NADP+ | cytosol | 2.3.1.86 | WP_003682044.1 or FA028_RS09545 | -
3-hydroxyacyl-[acyl-carrier-protein] dehydratase (n-C6:0) | (R)-3-Hydroxyhexanoyl-[acyl-carrier protein] -> H2O + Trans-Hex-2-enoyl-[acyl-carrier protein] | cytosol | 4.2.1.59 | fabZ | -
Enoyl-[acyl-carrier-protein] reductase (NADH) (n-C6:0) | H+ + NADH + Trans-Hex-2-enoyl-[acyl-carrier protein] -> Hexanoyl-ACP (n-C6:0ACP) + NAD+ | cytosol | 2.3.1.- | WP_004563304.1 or WP_012391681.1 | -
3-oxoacyl-[acyl-carrier-protein] synthase (n-C8:0) | H+ + Hexanoyl-ACP (n-C6:0ACP) + Malonyl-[acyl-carrier protein] -> 3-Oxooctanoyl-[acyl-carrier protein] + Acyl carrier protein + CO2 | cytosol | 2.3.1.86 | fabF or WP_004563309.1 | -
3-oxoacyl-[acyl-carrier-protein] reductase (n-C8:0) | 3-Oxooctanoyl-[acyl-carrier protein] + H+ + NADPH <-> (R)-3-Hydroxyoctanoyl-[acyl-carrier protein] + NADP+ | cytosol | 2.3.1.86 | WP_003682044.1 or FA028_RS09545 | -
3-hydroxyacyl-[acyl-carrier-protein] dehydratase (n-C8:0) | (R)-3-Hydroxyoctanoyl-[acyl-carrier protein] -> H2O + Trans-Oct-2-enoyl-[acyl-carrier protein] | cytosol | 4.2.1.59 | fabZ | -
Enoyl-[acyl-carrier-protein] reductase (NADH) (n-C8:0) | H+ + NADH + Trans-Oct-2-enoyl-[acyl-carrier protein] -> NAD+ + Octanoyl-ACP (n-C8:0ACP) | cytosol | 2.3.1.- | WP_004563304.1 or WP_012391681.1 | -
3-oxoacyl-[acyl-carrier-protein] synthase (n-C10:0) | H+ + Malonyl-[acyl-carrier protein] + Octanoyl-ACP (n-C8:0ACP) -> 3-Oxodecanoyl-[acyl-carrier protein] + Acyl carrier protein + CO2 | cytosol | 2.3.1.86 | fabF or WP_004563309.1 | -
3-oxoacyl-[acyl-carrier-protein] reductase (n-C10:0) | 3-Oxodecanoyl-[acyl-carrier protein] + H+ + NADPH <-> (R)-3-Hydroxydecanoyl-[acyl-carrier protein] + NADP+ | cytosol | 2.3.1.86 | WP_003682044.1 or FA028_RS09545 | -
3-hydroxyacyl-[acyl-carrier-protein] dehydratase (n-C10:0) | (R)-3-Hydroxydecanoyl-[acyl-carrier protein] -> H2O + Trans-Dec-2-enoyl-[acyl-carrier protein] | cytosol | 4.2.1.59 | fabZ | -
Enoyl-[acyl-carrier-protein] reductase (NADH) (n-C10:0) | H+ + NADH + Trans-Dec-2-enoyl-[acyl-carrier protein] -> Decanoyl-ACP (n-C10:0ACP) + NAD+ | cytosol | 2.3.1.- | WP_004563304.1 or WP_012391681.1 | -
3-oxoacyl-[acyl-carrier-protein] synthase (n-C12:0) | Decanoyl-ACP (n-C10:0ACP) + H+ + Malonyl-[acyl-carrier protein] -> 3-Oxododecanoyl-[acyl-carrier protein] + Acyl carrier protein + CO2 | cytosol | 2.3.1.86 | fabF or WP_004563309.1 | -
3-oxoacyl-[acyl-carrier-protein] reductase (n-C12:0) | 3-Oxododecanoyl-[acyl-carrier protein] + H+ + NADPH <-> (R)-3-Hydroxydodecanoyl-[acyl-carrier protein] + NADP+ | cytosol | 2.3.1.86 | WP_003682044.1 or FA028_RS09545 | -
3-hydroxyacyl-[acyl-carrier-protein] dehydratase (n-C12:0) | (R)-3-Hydroxydodecanoyl-[acyl-carrier protein] -> H2O + Trans-Dodec-2-enoyl-[acyl-carrier protein] | cytosol | 4.2.1.59 | fabZ | -
Enoyl-[acyl-carrier-protein] reductase (NADH) (n-C12:0) | H+ + NADH + Trans-Dodec-2-enoyl-[acyl-carrier protein] -> Dodecanoyl-ACP (n-C12:0ACP) + NAD+ | cytosol | 2.3.1.- | WP_004563304.1 or WP_012391681.1 | -
3-oxoacyl-[acyl-carrier-protein] synthase (n-C14:0) | Dodecanoyl-ACP (n-C12:0ACP) + H+ + Malonyl-[acyl-carrier protein] -> 3-Oxotetradecanoyl-[acyl-carrier protein] + Acyl carrier protein + CO2 | cytosol | 2.3.1.86 | fabF or WP_004563309.1 | -
3-oxoacyl-[acyl-carrier-protein] reductase (n-C14:0) | 3-Oxotetradecanoyl-[acyl-carrier protein] + H+ + NADPH <-> (R)-3-Hydroxytetradecanoyl-[acyl-carrier protein] + NADP+ | cytosol | 2.3.1.86 | WP_003682044.1 or FA028_RS09545 | -
3-hydroxyacyl-[acyl-carrier-protein] dehydratase (n-C14:0) | (R)-3-Hydroxytetradecanoyl-[acyl-carrier protein] -> H2O + Trans-Tetradec-2-enoyl-[acyl-carrier protein] | cytosol | 4.2.1.59 | fabZ | -
Enoyl-[acyl-carrier-protein] reductase (NADH) (n-C14:0) | H+ + NADH + Trans-Tetradec-2-enoyl-[acyl-carrier protein] -> Myristoyl-ACP (n-C14:0ACP) + NAD+ | cytosol | 2.3.1.- | WP_004563304.1 or WP_012391681.1 | -
3-oxoacyl-[acyl-carrier-protein] synthase (n-C16:0) | H+ + Malonyl-[acyl-carrier protein] + Myristoyl-ACP (n-C14:0ACP) -> 3-Oxohexadecanoyl-[acyl-carrier protein] + Acyl carrier protein + CO2 | cytosol | 2.3.1.86 | fabF or WP_004563309.1 | -
3-oxoacyl-[acyl-carrier-protein] reductase (n-C16:0) | 3-Oxohexadecanoyl-[acyl-carrier protein] + H+ + NADPH <-> R-3-hydroxypalmitoyl-[acyl-carrier protein] + NADP+ | cytosol | 2.3.1.86 | WP_003682044.1 or FA028_RS09545 | -
3-hydroxyacyl-[acyl-carrier-protein] dehydratase (n-C16:0) | R-3-hydroxypalmitoyl-[acyl-carrier protein] -> H2O + Trans-Hexadec-2-enoyl-[acyl-carrier protein] | cytosol | 4.2.1.59 | fabZ | -
Enoyl-[acyl-carrier-protein] reductase (NADH) (n-C16:0) | H+ + NADH + Trans-Hexadec-2-enoyl-[acyl-carrier protein] -> NAD+ + Palmitoyl-ACP (n-C16:0ACP) | cytosol | 1.3.1.9 | WP_004563304.1 or WP_012391681.1 | -
3-oxoacyl-[acyl-carrier-protein] synthase (n-C18:0) | H+ + Malonyl-[acyl-carrier protein] + Palmitoyl-ACP (n-C16:0ACP) -> 3-Oxooctadecanoyl-[acyl-carrier protein] + Acyl carrier protein + CO2 | cytosol | 2.3.1.41 | fabF or WP_004563309.1 | -
3-oxoacyl-[acyl-carrier-protein] reductase (n-C18:0) | 3-Oxooctadecanoyl-[acyl-carrier protein] + H+ + NADPH <-> (R)-3-Hydroxyoctadecanoyl-[acyl-carrier protein] + NADP+ | cytosol | 1.1.1.100 | WP_003682044.1 or FA028_RS09545 | -
3-hydroxyacyl-[acyl-carrier-protein] dehydratase (n-C18:0) | (R)-3-Hydroxyoctadecanoyl-[acyl-carrier protein] -> H2O + Trans-octadec-2-enoyl-[acyl-carrier protein] | cytosol | 4.2.1.61 | fabZ | -
Enoyl-[acyl-carrier-protein] reductase (NADH) (n-C18:0) | H+ + NADH + Trans-octadec-2-enoyl-[acyl-carrier protein] -> NAD+ + Octadecanoyl-ACP (n-C18:0ACP) | cytosol | 1.3.1.9 | WP_004563304.1 or WP_012391681.1 | -
Enoyl-[acyl-carrier-protein] reductase (NADPH) (n-C18:0) | H+ + NADPH + Trans-octadec-2-enoyl-[acyl-carrier protein] -> NADP+ + Octadecanoyl-ACP (n-C18:0ACP) | cytosol | 1.3.1.10 | WP_004563304.1 | -
Acyl-[acyl-carrier-protein] synthetase (n-C14:0) | Acyl carrier protein + ATP + Tetradecanoate (n-C14:0) -> AMP + Myristoyl-ACP (n-C14:0ACP) + Diphosphate | cytosol | 6.2.1.20 | - | -
Acyl-[acyl-carrier-protein] synthetase  (n-C14:1) | Acyl carrier protein + ATP + Tetradecenoate (n-C14:1) -> AMP + Diphosphate + Cis-tetradec-7-enoyl-[acyl-carrier protein] (n-C14:1) | cytosol | 6.2.1.20 | - | -
3-oxoacyl-[acyl-carrier-protein] synthase (n-C16:1) | H+ + Malonyl-[acyl-carrier protein] + Cis-tetradec-7-enoyl-[acyl-carrier protein] (n-C14:1) -> 3-oxo-cis-palm-9-eoyl-[acyl-carrier protein] + Acyl carrier protein + CO2 | cytosol | 2.3.1.41 | fabF or WP_004563309.1 | -
3-oxoacyl-[acyl-carrier-protein] reductase (n-C16:1) | 3-oxo-cis-palm-9-eoyl-[acyl-carrier protein] + H+ + NADPH -> (R)-3-hydroxy-cis-palm-9-eoyl-[acyl-carrier protein] + NADP+ | cytosol | 1.1.1.100 | WP_003682044.1 or FA028_RS09545 | -
3-hydroxyacyl-[acyl-carrier-protein] dehydratase (n-C16:1) | (R)-3-hydroxy-cis-palm-9-eoyl-[acyl-carrier protein] -> H2O + Trans-3-cis-9-palmitoleoyl-[acyl-carrier protein] | cytosol | 4.2.1.61 | fabZ | -
Enoyl-[acyl-carrier-protein] reductase (NADH) (n-C16:1) | H+ + NADH + Trans-3-cis-9-palmitoleoyl-[acyl-carrier protein] -> Cis-hexadec-9-enoyl-[acyl-carrier protein] (n-C16:1) + NAD+ | cytosol | 1.3.1.9 | WP_004563304.1 or WP_012391681.1 | -
3-oxoacyl-[acyl-carrier-protein] synthase (n-C18:1) | H+ + Cis-hexadec-9-enoyl-[acyl-carrier protein] (n-C16:1) + Malonyl-[acyl-carrier protein] -> 3-oxo-cis-vacc-11-enoyl-[acyl-carrier protein] + Acyl carrier protein + CO2 | cytosol | 2.3.1.179 | fabF or WP_004563309.1 | -
3-oxoacyl-[acyl-carrier-protein] reductase (n-C18:1) | 3-oxo-cis-vacc-11-enoyl-[acyl-carrier protein] + H+ + NADPH -> (R)-3-hydroxy-cis-vacc-11-enoyl-[acyl-carrier protein] + NADP+ | cytosol | 1.1.1.100 | WP_003682044.1 or FA028_RS09545 | -
3-hydroxyacyl-[acyl-carrier-protein] dehydratase (n-C18:1) | (R)-3-hydroxy-cis-vacc-11-enoyl-[acyl-carrier protein] -> H2O + Trans-3-cis-11-vacceoyl-[acyl-carrier protein] | cytosol | 4.2.1.61 | fabZ | -
Enoyl-[acyl-carrier-protein] reductase (NADH) (n-C18:1) | H+ + NADH + Trans-3-cis-11-vacceoyl-[acyl-carrier protein] -> NAD+ + Cis-octadec-11-enoyl-[acyl-carrier protein] (n-C18:1) | cytosol | 1.3.1.9 | WP_004563304.1 or WP_012391681.1 | -
Enoyl-[acyl-carrier-protein] reductase (NADPH) (n-C18:1) | H+ + NADPH + Trans-3-cis-11-vacceoyl-[acyl-carrier protein] -> NADP+ + Cis-octadec-11-enoyl-[acyl-carrier protein] (n-C18:1) | cytosol | 1.3.1.10 | WP_004563304.1 | -
Acyl-[acyl-carrier-protein] synthetase  (n-C16:0) | Acyl carrier protein + ATP + Hexadecanoate (n-C16:0) -> AMP + Palmitoyl-ACP (n-C16:0ACP) + Diphosphate | cytosol | 6.2.1.20 | - | -
Acyl-[acyl-carrier-protein] synthetase  (n-C18:0) | Acyl carrier protein + ATP + Octadecanoate (n-C18:0) -> AMP + Octadecanoyl-ACP (n-C18:0ACP) + Diphosphate | cytosol | 6.2.1.20 | - | -
Enoyl-[acyl-carrier-protein] reductase (NADPH) (n-C16:1) | H+ + NADPH + Trans-3-cis-9-palmitoleoyl-[acyl-carrier protein] -> Cis-hexadec-9-enoyl-[acyl-carrier protein] (n-C16:1) + NADP+ | cytosol | 1.3.1.10 | WP_004563304.1 | -
Enoyl-[acyl-carrier-protein] reductase (NADPH) (n-C16:0) | H+ + NADPH + Trans-Hexadec-2-enoyl-[acyl-carrier protein] -> NADP+ + Palmitoyl-ACP (n-C16:0ACP) | cytosol | 1.3.1.10 | WP_004563304.1 | -
Enoyl-[acyl-carrier-protein] reductase (NADPH) (n-C14:0) | H+ + NADPH + Trans-Tetradec-2-enoyl-[acyl-carrier protein] -> Myristoyl-ACP (n-C14:0ACP) + NADP+ | cytosol | 2.3.1.86 | WP_004563304.1 | -
Enoyl-[acyl-carrier-protein] reductase (NADPH) (n-C12:0) | H+ + NADPH + Trans-Dodec-2-enoyl-[acyl-carrier protein] -> Dodecanoyl-ACP (n-C12:0ACP) + NADP+ | cytosol | 2.3.1.86 | WP_004563304.1 | -
Enoyl-[acyl-carrier-protein] reductase (NADPH) (n-C10:0) | H+ + NADPH + Trans-Dec-2-enoyl-[acyl-carrier protein] -> Decanoyl-ACP (n-C10:0ACP) + NADP+ | cytosol | 2.3.1.86 | WP_004563304.1 | -
Trans-2-decenoyl-ACP isomerase | Trans-Dec-2-enoyl-[acyl-carrier protein] <-> Cis-dec-3-enoyl-[acyl-carrier protein] (n-C10:1) | cytosol | - | - | -
3-oxoacyl-[acyl-carrier-protein] synthase (n-C12:1) | Cis-dec-3-enoyl-[acyl-carrier protein] (n-C10:1) + H+ + Malonyl-[acyl-carrier protein] -> 3-oxo-cis-dodec-5-enoyl-[acyl-carrier protein] + Acyl carrier protein + CO2 | cytosol | 2.3.1.41 | fabF or WP_004563309.1 | -
3-oxoacyl-[acyl-carrier-protein] reductase (n-C12:1) | 3-oxo-cis-dodec-5-enoyl-[acyl-carrier protein] + H+ + NADPH -> (R)-3-hydroxy-cis-dodec-5-enoyl-[acyl-carrier protein] + NADP+ | cytosol | 1.1.1.100 | WP_003682044.1 or FA028_RS09545 | -
3-hydroxyacyl-[acyl-carrier-protein] dehydratase (n-C12:1) | (R)-3-hydroxy-cis-dodec-5-enoyl-[acyl-carrier protein] -> H2O + Trans-3-cis-5-dodecenoyl-[acyl-carrier protein] | cytosol | 4.2.1.61 | fabZ | -
Enoyl-[acyl-carrier-protein] reductase (NADH) (n-C12:1) | H+ + NADH + Trans-3-cis-5-dodecenoyl-[acyl-carrier protein] -> Cis-dodec-5-enoyl-[acyl-carrier protein] (n-C12:1) + NAD+ | cytosol | 1.3.1.9 | WP_004563304.1 or WP_012391681.1 | -
3-oxoacyl-[acyl-carrier-protein] synthase (n-C14:1) | Cis-dodec-5-enoyl-[acyl-carrier protein] (n-C12:1) + H+ + Malonyl-[acyl-carrier protein] -> 3-oxo-cis-myristol-7-eoyl-[acyl-carrier protein] + Acyl carrier protein + CO2 | cytosol | 2.3.1.41 | fabF or WP_004563309.1 | -
3-oxoacyl-[acyl-carrier-protein] reductase (n-C14:1) | 3-oxo-cis-myristol-7-eoyl-[acyl-carrier protein] + H+ + NADPH -> (R)-3-hydroxy-cis-myristol-7-eoyl-[acyl-carrier protein] + NADP+ | cytosol | 1.1.1.100 | WP_003682044.1 or FA028_RS09545 | -
3-hydroxyacyl-[acyl-carrier-protein] dehydratase (n-C14:1) | (R)-3-hydroxy-cis-myristol-7-eoyl-[acyl-carrier protein] -> H2O + Trans-3-cis-7-myristoleoyl-[acyl-carrier protein] | cytosol | 4.2.1.61 | fabZ | -
Enoyl-[acyl-carrier-protein] reductase (NADH) (n-C14:1) | H+ + NADH + Trans-3-cis-7-myristoleoyl-[acyl-carrier protein] -> NAD+ + Cis-tetradec-7-enoyl-[acyl-carrier protein] (n-C14:1) | cytosol | 1.3.1.9 | WP_004563304.1 or WP_012391681.1 | -
Enoyl-[acyl-carrier-protein] reductase (NADPH) (n-C14:1) | H+ + NADPH + Trans-3-cis-7-myristoleoyl-[acyl-carrier protein] -> NADP+ + Cis-tetradec-7-enoyl-[acyl-carrier protein] (n-C14:1) | cytosol | 1.3.1.10 | WP_004563304.1 | -
Enoyl-[acyl-carrier-protein] reductase (NADPH) (n-C12:1) | H+ + NADPH + Trans-3-cis-5-dodecenoyl-[acyl-carrier protein] -> Cis-dodec-5-enoyl-[acyl-carrier protein] (n-C12:1) + NADP+ | cytosol | 1.3.1.10 | WP_004563304.1 | -
Enoyl-[acyl-carrier-protein] reductase (NADPH) (n-C8:0) | H+ + NADPH + Trans-Oct-2-enoyl-[acyl-carrier protein] -> NADP+ + Octanoyl-ACP (n-C8:0ACP) | cytosol | 2.3.1.86 | WP_004563304.1 | -
Enoyl-[acyl-carrier-protein] reductase (NADPH) (n-C6:0) | H+ + NADPH + Trans-Hex-2-enoyl-[acyl-carrier protein] -> Hexanoyl-ACP (n-C6:0ACP) + NADP+ | cytosol | 2.3.1.86 | WP_004563304.1 | -
Enoyl-[acyl-carrier-protein] reductase (NADPH) (n-C4:0) | But-2-enoyl-[acyl-carrier protein] + H+ + NADPH -> Butyryl-ACP (n-C4:0ACP) + NADP+ | cytosol | 2.3.1.86 | WP_004563304.1 | -
D-alanine-D-alanine ligase (reversible) | 2 D-Alanine + ATP <-> ADP + D-Alanyl-D-alanine + H+ + Phosphate | cytosol | 6.3.2.4 | WP_012390927.1 | -
UDP-N-acetylmuramoyl-L-alanyl-D-glutamyl-meso-2,6-diaminopimeloyl-D-alanyl-D-alanine synthetase | D-Alanyl-D-alanine + ATP + UDP-N-acetylmuramoyl-L-alanyl-D-gamma-glutamyl-meso-2,6-diaminopimelate -> ADP + H+ + Phosphate + UDP-N-acetylmuramoyl-L-alanyl-D-glutamyl-meso-2,6-diaminopimeloyl-D-alanyl-D-alanine | cytosol | 6.3.2.10 | WP_012390800.1 | -
Phospho-N-acetylmuramoyl-pentapeptide-transferase (meso-2,6-diaminopimelate) | Undecaprenyl phosphate + UDP-N-acetylmuramoyl-L-alanyl-D-glutamyl-meso-2,6-diaminopimeloyl-D-alanyl-D-alanine -> Undecaprenyl-diphospho-N-acetylmuramoyl-L-alanyl-D-glutamyl-meso-2,6-diaminopimeloyl-D-alanyl-D-alanine + UMP | cytosol | 2.7.8.13 | WP_012390997.1 | -
UDP-N-acetylglucosamine-N-acetylmuramyl-(pentapeptide)pyrophosphoryl-undecaprenol N-acetylglucosamine transferase | UDP-N-acetyl-D-glucosamine + Undecaprenyl-diphospho-N-acetylmuramoyl-L-alanyl-D-glutamyl-meso-2,6-diaminopimeloyl-D-alanyl-D-alanine -> H+ + Undecaprenyl-diphospho-N-acetylmuramoyl-(N-acetylglucosamine)-L-ala-D-glu-meso-2,6-diaminopimeloyl-D-ala-D-ala + UDP | cytosol | 2.4.1.227 | WP_012390999.1 | -
Fatty-acid-CoA thioesterase (tetradecanoate) | H2O + Tetradecanoyl-CoA (n-C14:0CoA) -> CoA + H+ + Tetradecanoate (n-C14:0) | cytosol | 3.1.2.2 | - | -
Fatty-acid-CoA thioesterase (octadecanoate) | H2O + Stearoyl-CoA (n-C18:0CoA) -> CoA + H+ + Octadecanoate (n-C18:0) | cytosol | 3.1.2.2 | - | -
Fatty-acid-CoA thioesterase (octanoate) | H2O + Octanoyl-CoA (n-C8:0CoA) -> CoA + H+ + Octanoate (n-C8:0) | cytosol | - | - | -
Fatty-acid-CoA ligase (dodecanoate transport via vectoral Co-A coupling) | ATP [cytosol] + CoA [cytosol] + Dodecanoate (n-C12:0) [periplasm] + H+ [periplasm] -> AMP [cytosol] + Dodecanoyl-CoA (n-C12:0CoA) [cytosol] + H+ [cytosol] + Diphosphate [cytosol] | several | - | - | -
Fatty-acid-CoA ligase (tetradecenoate transport via vectoral Co-A coupling) | ATP [cytosol] + CoA [cytosol] + H+ [periplasm] + Tetradecenoate (n-C14:1) [periplasm] -> AMP [cytosol] + H+ [cytosol] + Diphosphate [cytosol] + Tetradecenoyl-CoA (n-C14:1CoA) [cytosol] | several | - | - | -
Fatty-acid-CoA thioesterase (tetradecenoate) | H2O + Tetradecenoyl-CoA (n-C14:1CoA) -> CoA + H+ + Tetradecenoate (n-C14:1) | cytosol | - | - | -
Fatty-acid-CoA ligase (hexadecanoate transport via vectoral Co-A coupling) | ATP [cytosol] + CoA [cytosol] + H+ [periplasm] + Hexadecanoate (n-C16:0) [periplasm] -> AMP [cytosol] + H+ [cytosol] + Palmitoyl-CoA (n-C16:0CoA) [cytosol] + Diphosphate [cytosol] | several | - | - | -
Fatty-acid-CoA ligase (hexadecenoate transport via vectoral Co-A coupling) | ATP [cytosol] + CoA [cytosol] + H+ [periplasm] + Hexadecenoate (n-C16:1) [periplasm] -> AMP [cytosol] + H+ [cytosol] + Hexadecenoyl-CoA (n-C16:1CoA) [cytosol] + Diphosphate [cytosol] | several | - | - | -
Fatty-acid-CoA thioesterase (hexadecenoate) | H2O + Hexadecenoyl-CoA (n-C16:1CoA) -> CoA + H+ + Hexadecenoate (n-C16:1) | cytosol | - | - | -
Fatty-acid-CoA ligase (octadecenoate transport via vectoral Co-A coupling) | ATP [cytosol] + CoA [cytosol] + H+ [periplasm] + Octadecenoate (n-C18:1) [periplasm] -> AMP [cytosol] + H+ [cytosol] + Octadecenoyl-CoA (n-C18:1CoA) [cytosol] + Diphosphate [cytosol] | several | - | - | -
Fatty-acid-CoA ligase (hexanoate transport via vectoral Co-A coupling) | ATP [cytosol] + CoA [cytosol] + H+ [periplasm] + Hexanoate (n-C6:0) [periplasm] -> AMP [cytosol] + H+ [cytosol] + Hexanoyl-CoA (n-C6:0CoA) [cytosol] + Diphosphate [cytosol] | several | - | - | -
Glucosamine-1-phosphate N-acetyltransferase | Acetyl-CoA + D-Glucosamine 1-phosphate -> N-Acetyl-D-glucosamine 1-phosphate + CoA + H+ | cytosol | 2.3.1.157 | WP_012390797.1 | -
UDP-N-acetylglucosamine diphosphorylase | N-Acetyl-D-glucosamine 1-phosphate + H+ + UTP -> Diphosphate + UDP-N-acetyl-D-glucosamine | cytosol | 2.7.7.23 | WP_012390797.1 | -
UDP-N-acetylglucosamine 1-carboxyvinyltransferase | Phosphoenolpyruvate + UDP-N-acetyl-D-glucosamine -> Phosphate + UDP-N-acetyl-3-O-(1-carboxyvinyl)-D-glucosamine | cytosol | 2.5.1.7 | FA028_RS00475 or WP_035437520.1 | -
UDP-N-acetylenolpyruvoylglucosamine reductase | H+ + NADPH + UDP-N-acetyl-3-O-(1-carboxyvinyl)-D-glucosamine -> NADP+ + UDP-N-acetylmuramate | cytosol | 1.3.1.98 | murB | -
UDP-N-acetylmuramoyl-L-alanine synthetase | L-Alanine + ATP + UDP-N-acetylmuramate -> ADP + H+ + Phosphate + UDP-N-acetylmuramoyl-L-alanine | cytosol | 6.3.2.8 | murC | -
UDP-N-acetylmuramoyl-L-alanyl-D-glutamate synthetase | ATP + D-Glutamate + UDP-N-acetylmuramoyl-L-alanine -> ADP + H+ + Phosphate + UDP-N-acetylmuramoyl-L-alanyl-D-glutamate | cytosol | 6.3.2.9 | murD | -
UDP-N-acetylmuramoyl-L-alanyl-D-glutamyl-meso-2,6-diaminopimelate synthetase | Meso-2,6-Diaminoheptanedioate + ATP + UDP-N-acetylmuramoyl-L-alanyl-D-glutamate -> ADP + H+ + Phosphate + UDP-N-acetylmuramoyl-L-alanyl-D-gamma-glutamyl-meso-2,6-diaminopimelate | cytosol | 6.3.2.13 | WP_012390911.1 or WP_012391810.1 or WP_012391811.1 | -
Alpha-D-glucose cytidylyltransferase | CTP + D-Glucose 1-phosphate + H+ <-> Diphosphate + CDP-glucose | cytosol | 2.7.7.33 | - | -
CDP glucose 4 6 dehydratase | CDP-glucose -> H2O + CDP-4-dehydro-6-deoxy-D-glucose | cytosol | 4.2.1.45 | - | -
CDP 4 dehydro 6 deoxyglucose reductase | H+ + NADH + CDP-4-dehydro-6-deoxy-D-glucose -> H2O + NAD+ + CDP-4-dehydro-3-6-dideoxy-D-glucose | cytosol | - | - | -
CDP abequose synthase | H+ + NADH + CDP-4-dehydro-3-6-dideoxy-D-glucose -> NAD+ + CDP-abequose | cytosol | - | - | -
Glucose-1-phosphate thymidylyltransferase | DTTP + D-Glucose 1-phosphate + H+ -> DTDPglucose + Diphosphate | cytosol | 2.7.7.24 | WP_012390723.1 | -
DTDPglucose 4,6-dehydratase | DTDPglucose -> DTDP-4-dehydro-6-deoxy-D-glucose + H2O | cytosol | 4.2.1.46 | WP_012390725.1 or WP_080503637.1 | -
DTDP-4-dehydrorhamnose 3,5-epimerase | DTDP-4-dehydro-6-deoxy-D-glucose -> DTDP-4-dehydro-6-deoxy-L-mannose | cytosol | 5.1.3.13 | WP_012390724.1 | -
DTDP-4-dehydrorhamnose reductase | DTDP-4-dehydro-6-deoxy-L-mannose + H+ + NADPH -> DTDP-L-rhamnose + NADP+ | cytosol | 1.1.1.133 | WP_012390726.1 | -
UTP-glucose-1-phosphate uridylyltransferase (irreversible) | D-Glucose 1-phosphate + H+ + UTP -> Diphosphate + UDPglucose | cytosol | 2.7.7.9 | galU | -
Glutamine-fructose-6-phosphate transaminase | D-Fructose 6-phosphate + L-Glutamine -> D-Glucosamine 6-phosphate + L-Glutamate | cytosol | 2.6.1.16 | WP_012390884.1 | -
Phosphoglucosamine mutase | D-Glucosamine 1-phosphate <-> D-Glucosamine 6-phosphate | cytosol | 5.4.2.10 | WP_012390883.1 | -
Glutamate racemase | D-Glutamate <-> L-Glutamate | cytosol | 5.1.1.3 | WP_012390977.1 | -
Mannose-1-phosphate guanylyltransferase (GDP) | GDP + H+ + D-Mannose 1-phosphate -> GDP-D-mannose + Phosphate | cytosol | 2.7.7.22 | - | -
Murein D,D-carboxypeptidase (murein5p3p) (periplasm) | H2O + Two linked disacharide pentapeptide and tripeptide murein units (uncrosslinked, middle of chain) -> D-Alanine + Two linked disacharide tetrapeptide and tripeptide murein units (uncrosslinked, middle of chain) | extracellular space | 3.4.16.4 | WP_012391645.1 | -
Myo-inositol 1-phosphatase | H2O + 1D-myo-Inositol 1-phosphate -> Myo-Inositol + Phosphate | cytosol | 3.1.3.25 | WP_003686368.1 | -
Murein polymerizing transglycosylase | 2 Undecaprenyl-diphospho-N-acetylmuramoyl-(N-acetylglucosamine)-L-ala-D-glu-meso-2,6-diaminopimeloyl-D-ala-D-ala -> 2 H+ + Two linked disacharide pentapeptide murein units (uncrosslinked, middle of chain) + 2 Undecaprenyl diphosphate | extracellular space | - | WP_014562557.1 | -
Murein crosslinking transpeptidase 1A:(A2pm->D-ala) (periplasm) | Two linked disacharide pentapeptide murein units (uncrosslinked, middle of chain) -> D-Alanine + Two disacharide linked murein units, pentapeptide crosslinked tetrapeptide (A2pm->D-ala) (middle of chain) | extracellular space | - | WP_014562557.1 | -
Murein D,D-carboxypeptidase (murein5px4p) (periplasm) | H2O + Two disacharide linked murein units, pentapeptide crosslinked tetrapeptide (A2pm->D-ala) (middle of chain) -> D-Alanine + Two disacharide linked murein units, tetrapeptide corsslinked tetrapeptide (A2pm->D-ala) (middle of chain) | extracellular space | 3.4.16.4 | WP_012391645.1 | -
Murein crosslinking transpeptidase 1B:(A2pm->A2pm) (periplasm) | Two linked disacharide pentapeptide murein units (uncrosslinked, middle of chain) -> D-Alanyl-D-alanine + Two disacharide linked murein units, pentapeptide corsslinked tripeptide (A2pm->A2pm) (middle of chain) | extracellular space | - | WP_014562557.1 | -
Murein D,D-carboxypeptidase (murein5p5p) (periplasm) | H2O + Two linked disacharide pentapeptide murein units (uncrosslinked, middle of chain) -> D-Alanine + Two linked disacharide pentapeptide and tetrapeptide murein units (uncrosslinked, middle of chain) | extracellular space | 3.4.16.4 | WP_012391645.1 | -
Murein D,D-carboxypeptidase (murein5p4p) (periplasm) | H2O + Two linked disacharide pentapeptide and tetrapeptide murein units (uncrosslinked, middle of chain) -> D-Alanine + Two linked disacharide tetrapeptide murein units (uncrosslinked, middle of chain) | extracellular space | 3.4.16.4 | WP_012391645.1 | -
Murein polymerizing transglycosylase 2 (three linked units) | Two linked disacharide pentapeptide murein units (uncrosslinked, middle of chain) + Undecaprenyl-diphospho-N-acetylmuramoyl-(N-acetylglucosamine)-L-ala-D-glu-meso-2,6-diaminopimeloyl-D-ala-D-ala -> H+ + Three linked disacharide pentapeptide murein units (uncrosslinked, middle of chain) + Undecaprenyl diphosphate | extracellular space | - | WP_014562557.1 | -
Murein crosslinking transpeptidase 1A:(A2pm->D-ala) (periplasm) | Three linked disacharide pentapeptide murein units (uncrosslinked, middle of chain) -> 2 D-Alanine + Three disacharide linked murein units (pentapeptide crosslinked tetrapeptide (A2pm->D-ala) tetrapeptide corsslinked tetrapeptide (A2pm->D-ala)) (middle of chain) | extracellular space | - | WP_014562557.1 | -
Murein D,D-carboxypeptidase (murein5px4px4p) (periplasm) | H2O + Three disacharide linked murein units (pentapeptide crosslinked tetrapeptide (A2pm->D-ala) tetrapeptide corsslinked tetrapeptide (A2pm->D-ala)) (middle of chain) -> D-Alanine + Three disacharide linked murein units (tetrapeptide crosslinked tetrapeptide (A2pm->D-ala) & tetrapeptide corsslinked tetrapeptide (A2pm->D-ala)) (middle of chain) | extracellular space | 3.4.16.4 | WP_012391645.1 | -
Undecaprenyl-diphosphatase (periplasm) | H2O + Undecaprenyl diphosphate -> H+ + Phosphate + Undecaprenyl phosphate | extracellular space | - | FA028_RS03270 | -
O-antigen Acetyl-Transferase | Acetyl-CoA + Undecaprenyl diphosphate galactose-rhamnose-mannose-abequose -> CoA + Undecaprenyl diphosphate galactose-rhamnose-mannose-abequose-acetyl | cytosol | - | - | -
Undecaprenyl-diphosphatase | H2O + Undecaprenyl diphosphate -> H+ + Phosphate + Undecaprenyl phosphate | cytosol | - | FA028_RS03270 | -

Genes: fabZ, WP_003682044.1, FA028_RS09545, fabF, WP_004563309.1, WP_012390927.1, WP_004563304.1, WP_012391681.1, WP_012390797.1, WP_012390723.1, galU, WP_012390884.1, WP_012390977.1, WP_014562557.1, WP_012391645.1, WP_003686368.1, WP_012390997.1, WP_012390883.1, WP_012390724.1, WP_012390726.1, WP_012390725.1, WP_080503637.1, WP_012390911.1, WP_012391810.1, WP_012391811.1, FA028_RS00475, WP_035437520.1, WP_012390999.1, murD, murC, murB, FA028_RS03270, WP_012390800.1